A KEGG organism pathway
Organism: Clostridium botulinum A ATCC 19397 (Prokaryotes > Bacteria > Clostridia > Clostridium)
Derived from the reference map by orthology, which does not show that the pathway is active here.

Reaction sequence 1 (genes listed for only part of it)
(1) L-Threonine => 2-Oxobutanoate. L-Threonine <=> 2-Oxobutanoate + Ammonia (R00996, EC 4.3.1.19). Catalysed by threonine dehydratase: ilvA (CLB_3562).
(2) 2-Oxobutanoate => (S)-2-Aceto-2-hydroxybutanoate. Reaction R08648. No gene is listed for this step.
(3) (S)-2-Aceto-2-hydroxybutanoate <=> (R)-3-Hydroxy-3-methyl-2-oxopentanoate. Reaction R05069. No gene is listed for this step.
(4) (R)-3-Hydroxy-3-methyl-2-oxopentanoate <=> (R)-2,3-Dihydroxy-3-methylpentanoate. Reaction R05068. No gene is listed for this step.
(5) (R)-2,3-Dihydroxy-3-methylpentanoate => (S)-3-Methyl-2-oxopentanoic acid. (R)-2,3-Dihydroxy-3-methylpentanoate <=> (S)-3-Methyl-2-oxopentanoic acid + H2O (R05070, EC 4.2.1.9). Catalysed by dihydroxy-acid dehydratase: ilvD (CLB_0335).
(6) (S)-3-Methyl-2-oxopentanoic acid => L-Isoleucine. L-Isoleucine + 2-Oxoglutarate <=> (S)-3-Methyl-2-oxopentanoic acid + L-Glutamate (R02199, EC 2.6.1.42). Catalysed by branched-chain amino acid aminotransferase: CLB_2697.

Further reactions
* (R)-2,3-Dihydroxy-3-methylbutanoate => 3-Methyl-2-oxobutanoic acid. (R)-2,3-Dihydroxy-3-methylbutanoate <=> 3-Methyl-2-oxobutanoic acid + H2O (R04441, EC 4.2.1.9). Catalysed by dihydroxy-acid dehydratase: ilvD.
* 3-Methyl-2-oxobutanoic acid => L-Valine. L-Valine + 2-Oxoglutarate <=> 3-Methyl-2-oxobutanoic acid + L-Glutamate (R01214, EC 2.6.1.42). Catalysed by branched-chain amino acid aminotransferase: CLB_2697.
* L-Leucine <=> 4-Methyl-2-oxopentanoate. L-Leucine + 2-Oxoglutarate <=> 4-Methyl-2-oxopentanoate + L-Glutamate (R01090, EC 2.6.1.42). Catalysed by branched-chain amino acid aminotransferase: CLB_2697.

This pathway is Valine, leucine and isoleucine biosynthesis - Clostridium botulinum A ATCC 19397.
KEGG pathway cba00290
Class: Metabolism > Amino acid metabolism
